Cardiolipin Biosynthesis CL(16:0/i-16:0/24:0/24:0) (SMP0208606)

Organism: Homo sapiens
Category: Metabolite Pathway / Metabolic

Description:
Cardiolipin (CL) is an important component of the inner mitochondrial membrane where it constitutes about 20% of the total lipid composition. It is essential for the optimal function of numerous enzymes that are involved in mitochondrial energy metabolism (Wikipedia). Cardiolipin biosynthesis occurs mainly in the mitochondria, but there also exists an alternative synthesis route for CDP-diacylglycerol that takes place in the endoplasmic reticulum. This second route may supplement this pathway. All membrane-localized enzymes are coloured dark green in the image. First, dihydroxyacetone phosphate (or glycerone phosphate) from glycolysis is used by the cytosolic enzyme glycerol-3-phosphate dehydrogenase [NAD(+)] to synthesize sn-glycerol 3-phosphate. Second, the mitochondrial outer membrane enzyme glycerol-3-phosphate acyltransferase esterifies an acyl-group to the sn-1 position of sn-glycerol 3-phosphate to form 1-acyl-sn-glycerol 3-phosphate (lysophosphatidic acid or LPA). Third, the enzyme 1-acyl-sn-glycerol-3-phosphate acyltransferase converts LPA into phosphatidic acid (PA or 1,2-diacyl-sn-glycerol 3-phosphate) by esterifying an acyl-group to the sn-2 position of the glycerol backbone. PA is then transferred to the inner mitochondrial membrane to continue cardiolipin synthesis. Fourth, magnesium-dependent phosphatidate cytidylyltransferase catalyzes the conversion of PA into CDP-diacylglycerol. Fifth, CDP-diacylglycerol--glycerol-3-phosphate 3-phosphatidyltransferase synthesizes phosphatidylglycerophosphate (PGP). Sixth, phosphatidylglycerophosphatase and protein-tyrosine phosphatase dephosphorylates PGP to form phosphatidylglycerol (PG). Last, cardiolipin synthase catalyzes the synthesis of cardiolipin by transferring a phosphatidyl group from a second CDP-diacylglycerol to PG. It requires a divalent metal cation cofactor.

Reactions among these elements:
1. Dihydroxyacetone phosphate + NADH => Glycerol 3-phosphate + NAD; catalysed by Glycerol-3-phosphate dehydrogenase [NAD(+)], cytoplasmic (GPD1)

Proteins:
Glycerol-3-phosphate dehydrogenase [NAD(+)], cytoplasmic (GPD1, P21695); 1-Acyl-sn-glycerol-3-phosphate acyltransferase epsilon (AGPAT5, Q9NUQ2); Phosphatidate cytidylyltransferase 2 (CDS2, O95674); CDP-diacylglycerol--glycerol-3-phosphate 3-phosphatidyltransferase, mitochondrial (PGS1, Q32NB8); Phosphatidylglycerophosphatase and protein-tyrosine phosphatase 1 (PTPMT1, Q8WUK0); Cardiolipin synthase (CRLS1, Q9UJA2); Glycerol-3-phosphate acyltransferase

Genes in the diagram:
GPAM

Metabolites:
CDP-DG(24:0/24:0); Coenzyme A; Cytidine monophosphate; Cytidine triphosphate; Dihydroxyacetone phosphate; Glycerol 3-phosphate; Hydrogen Ion; Isohexadecanoyl-CoA; LysoPA(16:0/0:0); NAD; NADH; PG(16:0/16:0); Phosphate; Pyrophosphate; Water

References:
PMID 16678169, PMID 21173190, PMID 22409430, PMID 18238778, PMID 24549054, PMID 7772607, PMID 14702039, PMID 17974005